miBC2022_Adlercreutzia_murintestinalis_DSM112345-draft (thh32/MiMiC2), a genome-scale metabolic model of an organism or community that the file does not name: subsystems with one or two reactions (part 3 of 4)

1. Anthranilate:CoA ligase (AMP-forming), EC 6.2.1.32
   ATP + CoA + Anthranilate → AMP + PPi + Anthranilyl-CoA  (cytosol)
   Genes: NODE_6_length_107690_cov_14.744919_23153_21564 or NODE_6_length_107690_cov_14.744919_28310_26523
2. N-Methylanthranilate:CoA ligase (AMP-forming), EC 6.2.1.32
   ATP + CoA + N-Methylanthranilate → AMP + PPi + N-Methylanthraniloyl-CoA  (cytosol)
   Genes: NODE_6_length_107690_cov_14.744919_23153_21564 or NODE_6_length_107690_cov_14.744919_28310_26523
Subsystem: 2-heptyl-3-hydroxy-4(1H)-quinolone biosynthesis

1. Anthranilate:CoA ligase (AMP-forming), EC 6.2.1.32
   ATP + CoA + Anthranilate → AMP + PPi + Anthranilyl-CoA  (cytosol)
   Genes: NODE_6_length_107690_cov_14.744919_23153_21564 or NODE_6_length_107690_cov_14.744919_28310_26523
2. N-Methylanthranilate:CoA ligase (AMP-forming), EC 6.2.1.32
   ATP + CoA + N-Methylanthranilate → AMP + PPi + N-Methylanthraniloyl-CoA  (cytosol)
   Genes: NODE_6_length_107690_cov_14.744919_23153_21564 or NODE_6_length_107690_cov_14.744919_28310_26523
Subsystem: 4-hydroxy-2(1H)-quinolone biosynthesis

1. Anthranilate:CoA ligase (AMP-forming), EC 6.2.1.32
   ATP + CoA + Anthranilate → AMP + PPi + Anthranilyl-CoA  (cytosol)
   Genes: NODE_6_length_107690_cov_14.744919_23153_21564 or NODE_6_length_107690_cov_14.744919_28310_26523
2. N-Methylanthranilate:CoA ligase (AMP-forming), EC 6.2.1.32
   ATP + CoA + N-Methylanthranilate → AMP + PPi + N-Methylanthraniloyl-CoA  (cytosol)
   Genes: NODE_6_length_107690_cov_14.744919_23153_21564 or NODE_6_length_107690_cov_14.744919_28310_26523
Subsystem: aurachin RE biosynthesis

1. Anthranilate:CoA ligase (AMP-forming), EC 6.2.1.32
   ATP + CoA + Anthranilate → AMP + PPi + Anthranilyl-CoA  (cytosol)
   Genes: NODE_6_length_107690_cov_14.744919_23153_21564 or NODE_6_length_107690_cov_14.744919_28310_26523
2. N-Methylanthranilate:CoA ligase (AMP-forming), EC 6.2.1.32
   ATP + CoA + N-Methylanthranilate → AMP + PPi + N-Methylanthraniloyl-CoA  (cytosol)
   Genes: NODE_6_length_107690_cov_14.744919_23153_21564 or NODE_6_length_107690_cov_14.744919_28310_26523
Subsystem: aurachin A, B, C and D biosynthesis

1. D-glyceraldehyde-3-phosphate aldose-ketose-isomerase, EC 5.3.1.1
   Glyceraldehyde3-phosphate ⇌ Glycerone-phosphate  (cytosol)
   Genes: NODE_15_length_57909_cov_14.628095_54945_55706
Subsystem: sucrose degradation V (sucrose alpha-glucosidase)

1. Glycerol:NAD+ oxidoreductase, EC 1.1.1.21, 1.1.1.139
   NAD + Glycerol ⇌ H+ + NADH + D-Glyceraldehyde  (cytosol)
   Genes: NODE_10_length_88145_cov_15.528648_11182_11967
Subsystem: ethanol degradation I

1. Glycerol:NAD+ oxidoreductase, EC 1.1.1.21, 1.1.1.139
   NAD + Glycerol ⇌ H+ + NADH + D-Glyceraldehyde  (cytosol)
   Genes: NODE_10_length_88145_cov_15.528648_11182_11967
Subsystem: L-tryptophan degradation V (side chain pathway)

1. Glycerol:NAD+ oxidoreductase, EC 1.1.1.21, 1.1.1.139
   NAD + Glycerol ⇌ H+ + NADH + D-Glyceraldehyde  (cytosol)
   Genes: NODE_10_length_88145_cov_15.528648_11182_11967
Subsystem: pyruvate fermentation to ethanol I

1. Glycerol:NAD+ oxidoreductase, EC 1.1.1.21, 1.1.1.139
   NAD + Glycerol ⇌ H+ + NADH + D-Glyceraldehyde  (cytosol)
   Genes: NODE_10_length_88145_cov_15.528648_11182_11967
Subsystem: phenylethanol biosynthesis

1. Glycerol:NAD+ oxidoreductase, EC 1.1.1.21, 1.1.1.139
   NAD + Glycerol ⇌ H+ + NADH + D-Glyceraldehyde  (cytosol)
   Genes: NODE_10_length_88145_cov_15.528648_11182_11967
Subsystem: serotonin degradation

1. Glycerol:NAD+ oxidoreductase, EC 1.1.1.21, 1.1.1.139
   NAD + Glycerol ⇌ H+ + NADH + D-Glyceraldehyde  (cytosol)
   Genes: NODE_10_length_88145_cov_15.528648_11182_11967
Subsystem: acetaldehyde biosynthesis I

1. Glycerol:NAD+ oxidoreductase, EC 1.1.1.21, 1.1.1.139
   NAD + Glycerol ⇌ H+ + NADH + D-Glyceraldehyde  (cytosol)
   Genes: NODE_10_length_88145_cov_15.528648_11182_11967
Subsystem: noradrenaline and adrenaline degradation

1. Glycerol:NAD+ oxidoreductase, EC 1.1.1.21, 1.1.1.139
   NAD + Glycerol ⇌ H+ + NADH + D-Glyceraldehyde  (cytosol)
   Genes: NODE_10_length_88145_cov_15.528648_11182_11967
Subsystem: salidroside biosynthesis

1. Glycerol:NAD+ oxidoreductase, EC 1.1.1.21, 1.1.1.139
   NAD + Glycerol ⇌ H+ + NADH + D-Glyceraldehyde  (cytosol)
   Genes: NODE_10_length_88145_cov_15.528648_11182_11967
2. ATP:branched-chain-fatty-acid 1-phosphotransferase, EC 2.7.2.7, 2.7.2.1, 2.7.2.15, 2.7.2.14
   H+ + ATP + Isobutyrate ⇌ ADP + 2-Methylpropionyl phosphate  (cytosol)
   Genes: NODE_27_length_19910_cov_14.567085_7084_8283 or NODE_8_length_92027_cov_14.737673_8955_7747
Subsystem: (S)-propane-1,2-diol degradation

1. Glycerol:NADP+ oxidoreductase, EC 1.1.1.21, 1.1.1.139
   NADP + Glycerol ⇌ H+ + NADPH + D-Glyceraldehyde  (cytosol)
   Genes: NODE_10_length_88145_cov_15.528648_11182_11967
Subsystem: traumatin and (Z)-3-hexen-1-yl acetate biosynthesis

1. Glycerol:NADP+ oxidoreductase, EC 1.1.1.21, 1.1.1.139
   NADP + Glycerol ⇌ H+ + NADPH + D-Glyceraldehyde  (cytosol)
   Genes: NODE_10_length_88145_cov_15.528648_11182_11967
Subsystem: L-tryptophan degradation X (mammalian, via tryptamine)

1. Glycerol:NADP+ oxidoreductase, EC 1.1.1.21, 1.1.1.139
   NADP + Glycerol ⇌ H+ + NADPH + D-Glyceraldehyde  (cytosol)
   Genes: NODE_10_length_88145_cov_15.528648_11182_11967
Subsystem: detoxification of reactive carbonyls in chloroplasts

1. Glycerol:NADP+ oxidoreductase, EC 1.1.1.21, 1.1.1.139
   NADP + Glycerol ⇌ H+ + NADPH + D-Glyceraldehyde  (cytosol)
   Genes: NODE_10_length_88145_cov_15.528648_11182_11967
2. D-Xylonate hydro-lyase, EC 4.2.1.82
   D-Xylonate → H2O + 2-Dehydro-3-deoxy-D-xylonate  (cytosol)
   Genes: NODE_6_length_107690_cov_14.744919_85580_83922
Subsystem: ethylene glycol biosynthesis (engineered)

1. ATP:D-ribose-5-phosphate diphosphotransferase, EC 2.7.6.1
   ATP + ribose-5-phosphate → H+ + AMP + PRPP  (cytosol)
   Genes: NODE_9_length_89187_cov_16.602491_24748_25686
2. ATP:D-ribose-5-phosphate diphosphotransferase, EC 2.7.6.1
   ATP + alpha-D-Ribose 5-phosphate → H+ + AMP + PRPP  (cytosol)
   Genes: NODE_9_length_89187_cov_16.602491_24748_25686
Subsystem: PRPP biosynthesis

1. D-Glyceraldehyde-3-phosphate:NAD+ oxidoreductase(phosphorylating), EC 1.2.1.12
   Phosphate + NAD + Glyceraldehyde3-phosphate ⇌ H+ + NADH + 1,3-Bisphospho-D-glycerate  (cytosol)
   Genes: NODE_15_length_57909_cov_14.628095_52556_53545
Subsystem: arsenate detoxification V

1. 5-phosphoribosylamine:diphosphate phospho-alpha-D-ribosyltransferase (glutamate-amidating), EC 2.4.2.14
   H2O + L-Glutamine + PRPP → H+ + L-Glutamate + PPi + 5-Phosphoribosylamine  (cytosol)
   Genes: NODE_8_length_92027_cov_14.737673_38488_37148
Subsystem: 4-amino-2-methyl-5-diphosphomethylpyrimidine biosynthesis II

1. Uridine ribohydrolase, EC 3.2.2.3
   H2O + Uridine ⇌ Uracil + D-Ribose  (cytosol)
   Genes: NODE_24_length_29950_cov_15.709671_26174_27571 or NODE_7_length_93220_cov_16.225363_58669_56945
2. Uridine ribohydrolase, EC 3.2.2.3
   H2O + Uridine ⇌ Uracil + beta-D-Ribofuranose  (cytosol)
   Genes: NODE_24_length_29950_cov_15.709671_26174_27571 or NODE_7_length_93220_cov_16.225363_58669_56945
Subsystem: pyrimidine ribonucleosides salvage II

1. Uridine ribohydrolase, EC 3.2.2.3
   H2O + Uridine ⇌ Uracil + D-Ribose  (cytosol)
   Genes: NODE_24_length_29950_cov_15.709671_26174_27571 or NODE_7_length_93220_cov_16.225363_58669_56945
2. Uridine ribohydrolase, EC 3.2.2.3
   H2O + Uridine ⇌ Uracil + beta-D-Ribofuranose  (cytosol)
   Genes: NODE_24_length_29950_cov_15.709671_26174_27571 or NODE_7_length_93220_cov_16.225363_58669_56945
Subsystem: pyrimidine ribonucleosides salvage III

1. L-Citrulline:L-aspartate ligase (AMP-forming), EC 6.3.4.5
   ATP + L-Aspartate + Citrulline → 2 H+ + AMP + PPi + L-Argininosuccinate  (cytosol)
   Genes: NODE_25_length_22829_cov_17.002417_13605_14510 or NODE_17_length_55302_cov_15.237284_45730_46902
2. 2-(Nomega-L-arginino)succinate arginine-lyase (fumarate-forming), EC 4.3.2.1
   L-Argininosuccinate ⇌ L-Arginine + Fumarate  (cytosol)
   Genes: NODE_17_length_55302_cov_15.237284_47059_48408
Subsystem: canavanine biosynthesis

1. IMP:NAD+ oxidoreductase, EC 1.1.1.205, 1.2.1.14
   H2O + NAD + IMP ⇌ H+ + NADH + XMP  (cytosol)
   Genes: NODE_28_length_19413_cov_16.402462_17059_15578
2. 6-thioinosine 5'-monophosphate:NAD+ oxidoreductase, EC 1.1.1.205, 1.2.1.14
   H2O + NAD + 6-Thioinosine 5'-monophosphate ⇌ H+ + NADH + 6-Thioxanthine 5'-monophosphate  (cytosol)
   Genes: NODE_28_length_19413_cov_16.402462_17059_15578
Subsystem: adenosine nucleotides degradation I

1. L-histidine:2-oxoglutarate aminotransferase, EC 2.6.1.38
   2-Oxoglutarate + L-Histidine ⇌ L-Glutamate + Imidazole pyruvate  (cytosol)
   Genes: NODE_4_length_115704_cov_15.008121_91026_92030
Subsystem: L-histidine degradation IV

1. L-histidine:2-oxoglutarate aminotransferase, EC 2.6.1.38
   2-Oxoglutarate + L-Histidine ⇌ L-Glutamate + Imidazole pyruvate  (cytosol)
   Genes: NODE_4_length_115704_cov_15.008121_91026_92030
Subsystem: imidazole-lactate degradation

1. Butanoate:CoA ligase (AMP-forming), EC 6.2.1.3
   ATP + CoA + Butyrate → H+ + AMP + PPi + Butyryl-CoA  (cytosol)
   Genes: NODE_11_length_80567_cov_14.797304_58611_60128
Subsystem: cannabinoid biosynthesis

1. Butanoate:CoA ligase (AMP-forming), EC 6.2.1.3
   ATP + CoA + Butyrate → H+ + AMP + PPi + Butyryl-CoA  (cytosol)
   Genes: NODE_11_length_80567_cov_14.797304_58611_60128
Subsystem: 4-oxopentanoate degradation

1. Butanoate:CoA ligase (AMP-forming), EC 6.2.1.3
   ATP + CoA + Butyrate → H+ + AMP + PPi + Butyryl-CoA  (cytosol)
   Genes: NODE_11_length_80567_cov_14.797304_58611_60128
Subsystem: 2-methyl-branched fatty acid beta-oxidation

1. Butanoate:CoA ligase (AMP-forming), EC 6.2.1.3
   ATP + CoA + Butyrate → H+ + AMP + PPi + Butyryl-CoA  (cytosol)
   Genes: NODE_11_length_80567_cov_14.797304_58611_60128
Subsystem: valproate beta-oxidation

1. 5,10-methylenetetrahydrofolate:NADP+ oxidoreductase, EC 1.5.1.5
   NADP + 5-10-Methylenetetrahydrofolate ⇌ NADPH + 5-10-Methenyltetrahydrofolate  (cytosol)
   Genes: NODE_2_length_128759_cov_15.094683_68011_68853
2. 5,10-Methenyltetrahydrofolate 5-hydrolase(decyclizing), EC 3.5.4.9
   H2O + 5-10-Methenyltetrahydrofolate ⇌ H+ + 10-Formyltetrahydrofolate  (cytosol)
   Genes: NODE_2_length_128759_cov_15.094683_68011_68853
Subsystem: formaldehyde oxidation VII (THF pathway)

1. Adenine aminohydrolase, EC 3.5.4.2
   H+ + H2O + Adenine → NH3 + HYXN  (cytosol)
   Genes: NODE_14_length_62154_cov_15.317010_2569_818
Subsystem: adenine salvage

1. Carbamoyl-phosphate:L-ornithine carbamoyltransferase, EC 2.1.3.3
   Ornithine + Carbamoylphosphate ⇌ H+ + Phosphate + Citrulline  (cytosol)
   Genes: NODE_5_length_114693_cov_14.935855_42391_43380
Subsystem: L-citrulline degradation

1. Benzoate:CoA ligase (AMP-forming), EC 6.2.1.25
   ATP + CoA + Benzoate → H+ + AMP + PPi + Benzoyl-CoA  (cytosol)
   Genes: NODE_6_length_107690_cov_14.744919_23153_21564 or NODE_6_length_107690_cov_14.744919_28310_26523
Subsystem: benzoate degradation II (aerobic and anaerobic)

1. Benzoate:CoA ligase (AMP-forming), EC 6.2.1.25
   ATP + CoA + Benzoate → H+ + AMP + PPi + Benzoyl-CoA  (cytosol)
   Genes: NODE_6_length_107690_cov_14.744919_23153_21564 or NODE_6_length_107690_cov_14.744919_28310_26523
Subsystem: tetrahydroxyxanthone biosynthesis (from benzoate)

1. Benzoate:CoA ligase (AMP-forming), EC 6.2.1.25
   ATP + CoA + Benzoate → H+ + AMP + PPi + Benzoyl-CoA  (cytosol)
   Genes: NODE_6_length_107690_cov_14.744919_23153_21564 or NODE_6_length_107690_cov_14.744919_28310_26523
Subsystem: salicortin biosynthesis

1. O-phospho-L-homoserine phosphate-lyase (adding water;L-threonine-forming), EC 4.2.3.1
   H2O + O-Phospho-L-homoserine ⇌ Phosphate + L-Threonine  (cytosol)
   Genes: NODE_20_length_40314_cov_16.397818_8276_6756
2. O-Phospho-4-hydroxy-L-threonine phospho-lyase (adding water), EC 4.2.3.1
   H2O + 4-(Phosphonooxy)-threonine ⇌ Phosphate + 4-Hydroxy-L-threonine  (cytosol)
   Genes: NODE_20_length_40314_cov_16.397818_8276_6756
Subsystem: L-threonine biosynthesis

1. UDP-L-arabinose 4-epimerase, EC 5.1.3.5
   UDP-L-arabinose ⇌ UDP-xylose  (cytosol)
   Genes: NODE_21_length_39988_cov_15.439378_16688_17866
Subsystem: UDP-beta-L-arabinose biosynthesis I (from UDP-alpha-D-xylose)

1. L-Gulonate:NADP+ 6-oxidoreductase, EC 1.1.1.19
   NADP + Gulonate ⇌ H+ + NADPH + Glucuronate  (cytosol)
   Genes: NODE_8_length_92027_cov_14.737673_13602_12493
2. L-Gulonate:NADP+ 6-oxidoreductase, EC 1.1.1.19
   NADP + Gulonate ⇌ H+ + NADPH + beta-D-Glucuronic acid  (cytosol)
   Genes: NODE_8_length_92027_cov_14.737673_13602_12493
Subsystem: L-ascorbate biosynthesis IV (animals, D-glucuronate pathway)

1. L-Gulonate:NADP+ 6-oxidoreductase, EC 1.1.1.19
   NADP + Gulonate ⇌ H+ + NADPH + Glucuronate  (cytosol)
   Genes: NODE_8_length_92027_cov_14.737673_13602_12493
2. L-Gulonate:NADP+ 6-oxidoreductase, EC 1.1.1.19
   NADP + Gulonate ⇌ H+ + NADPH + beta-D-Glucuronic acid  (cytosol)
   Genes: NODE_8_length_92027_cov_14.737673_13602_12493
Subsystem: PWY-8142

1. 2-Phospho-D-glycerate 2,3-phosphomutase, EC 5.4.2.12
   2-Phospho-D-glycerate ⇌ 3-Phosphoglycerate  (cytosol)
   Genes: NODE_15_length_57909_cov_14.628095_55764_57290
Subsystem: Rapoport-Luebering glycolytic shunt

1. ATP:dAMP phosphotransferase, EC 2.7.4.3
   H+ + ATP + dAMP ⇌ ADP + dADP  (cytosol)
   Genes: NODE_4_length_115704_cov_15.008121_9614_10222
Subsystem: purine deoxyribonucleosides salvage

1. L-Glutamate:methylamine ligase (ADP-forming), EC 6.3.4.12
   ATP + L-Glutamate + Methanamine → H+ + ADP + Phosphate + N5-Methyl-L-glutamine  (cytosol)
   Genes: NODE_17_length_55302_cov_15.237284_19180_20511
Subsystem: methylamine degradation II

1. 5,10-Methenyltetrahydrofolate 5-hydrolase(decyclizing), EC 3.5.4.9
   H2O + 5-10-Methenyltetrahydrofolate ⇌ H+ + 10-Formyltetrahydrofolate  (cytosol)
   Genes: NODE_2_length_128759_cov_15.094683_68011_68853
Subsystem: L-histidine degradation III

1. 5,10-Methenyltetrahydrofolate 5-hydrolase(decyclizing), EC 3.5.4.9
   H2O + 5-10-Methenyltetrahydrofolate ⇌ H+ + 10-Formyltetrahydrofolate  (cytosol)
   Genes: NODE_2_length_128759_cov_15.094683_68011_68853
Subsystem: tetrahydrofolate salvage from 5,10-methenyltetrahydrofolate

1. 3-Sulfo-L-alanine carboxy-lyase (taurine-forming), EC 4.1.1.15
   H+ + L-Cysteate → CO2 + Taurine  (cytosol)
   Genes: NODE_14_length_62154_cov_15.317010_37693_39066 or NODE_27_length_19910_cov_14.567085_18347_19537
Subsystem: taurine biosynthesis I

1. Nicotinate D-ribonucleotide:diphosphate phosphoribosyltransferase, EC 6.3.4.21, 2.4.2.11
   PRPP + Niacin → PPi + Nicotinate ribonucleotide  (cytosol)
   Genes: NODE_5_length_114693_cov_14.935855_108001_109380
2. nicotinic acid mononucleotide pyrophosphorylase, EC 6.3.4.21, 2.4.2.11
   H2O + ATP + PRPP + Niacin → H+ + ADP + Phosphate + PPi + Nicotinate ribonucleotide  (cytosol)
   Genes: NODE_5_length_114693_cov_14.935855_108001_109380
Subsystem: NAD salvage pathway V (PNC V cycle)

1. L-xylulose 1-phosphate glycolaldehyde-lyase (glycerone-phosphate-forming), EC 4.1.2.19
   L-Xylulose 1-phosphate ⇌ Glycerone-phosphate + Glycolaldehyde  (cytosol)
   Genes: NODE_5_length_114693_cov_14.935855_60110_60910
2. L-Rhamnulose-1-phosphate lactaldehyde-lyase, EC 4.1.2.19
   L-Rhamnulose 1-phosphate ⇌ Glycerone-phosphate + L-Lactaldehyde  (cytosol)
   Genes: NODE_5_length_114693_cov_14.935855_60110_60910
Subsystem: L-rhamnose degradation I

1. sedoheptulose-7-phosphate:D-glyceraldehyde-3-phosphate glyceronetransferase, EC 2.2.1.2
   Glyceraldehyde3-phosphate + Sedoheptulose7-phosphate ⇌ D-fructose-6-phosphate + D-Erythrose4-phosphate  (cytosol)
   Genes: NODE_5_length_114693_cov_14.935855_81412_82083
Subsystem: pentose phosphate pathway (non-oxidative branch)

1. sedoheptulose-7-phosphate:D-glyceraldehyde-3-phosphate glyceronetransferase, EC 2.2.1.2
   Glyceraldehyde3-phosphate + Sedoheptulose7-phosphate ⇌ D-fructose-6-phosphate + D-Erythrose4-phosphate  (cytosol)
   Genes: NODE_5_length_114693_cov_14.935855_81412_82083
Subsystem: formaldehyde assimilation II (assimilatory RuMP Cycle)

1. Testosterone:NADP+ 17-oxidoreductase, EC 1.1.1.64
   NADP + Testosterone ⇌ H+ + NADPH + Androstenedione  (cytosol)
   Genes: NODE_10_length_88145_cov_15.528648_11185_12018
Subsystem: androgen biosynthesis

1. Testosterone:NADP+ 17-oxidoreductase, EC 1.1.1.64
   NADP + Testosterone ⇌ H+ + NADPH + Androstenedione  (cytosol)
   Genes: NODE_10_length_88145_cov_15.528648_11185_12018
Subsystem: testosterone and androsterone degradation to androstendione

1. Testosterone:NADP+ 17-oxidoreductase, EC 1.1.1.64
   NADP + Testosterone ⇌ H+ + NADPH + Androstenedione  (cytosol)
   Genes: NODE_10_length_88145_cov_15.528648_11185_12018
Subsystem: backdoor pathway of androgen biosynthesis

1. L-2-Aminoadipate:2-oxoglutarate aminotransferase, EC 2.6.1.39
   2-Oxoglutarate + L-2-Aminoadipate ⇌ L-Glutamate + 2-Oxoadipate  (cytosol)
   Genes: NODE_21_length_39988_cov_15.439378_25405_26574
Subsystem: L-lysine degradation V

1. L-2-Aminoadipate:2-oxoglutarate aminotransferase, EC 2.6.1.39
   2-Oxoglutarate + L-2-Aminoadipate ⇌ L-Glutamate + 2-Oxoadipate  (cytosol)
   Genes: NODE_21_length_39988_cov_15.439378_25405_26574
Subsystem: L-lysine degradation II (L-pipecolate pathway)

1. N-Acetyl-D-glucosamine-6-phosphate amidohydrolase, EC 3.5.1.25, 3.5.1.80
   H2O + N-Acetyl-D-glucosamine 6-phosphate → Acetate + D-Glucosamine phosphate  (cytosol)
   Genes: NODE_32_length_16129_cov_16.052081_12342_11341
2. N-Acetyl-D-galactosamine 6-phosphate amidohydrolase, EC 3.5.1.25, 3.5.1.80
   H2O + N-Acetyl-D-galactosamine 6-phosphate ⇌ Acetate + D-Galactosamine 6-phosphate  (cytosol)
   Genes: NODE_32_length_16129_cov_16.052081_12342_11341
Subsystem: N-acetyl-D-galactosamine degradation

1. N-Acetyl-D-glucosamine-6-phosphate amidohydrolase, EC 3.5.1.25, 3.5.1.80
   H2O + N-Acetyl-D-glucosamine 6-phosphate → Acetate + D-Glucosamine phosphate  (cytosol)
   Genes: NODE_32_length_16129_cov_16.052081_12342_11341
2. N-Acetyl-D-galactosamine 6-phosphate amidohydrolase, EC 3.5.1.25, 3.5.1.80
   H2O + N-Acetyl-D-galactosamine 6-phosphate ⇌ Acetate + D-Galactosamine 6-phosphate  (cytosol)
   Genes: NODE_32_length_16129_cov_16.052081_12342_11341
Subsystem: D-galactosamine and N-acetyl-D-galactosamine degradation

1. (S)-Lactaldehyde:NADP+ oxidoreductase, EC 1.1.1.283
   H+ + NADPH + 2-Oxopropanal → NADP + L-Lactaldehyde  (cytosol)
   Genes: NODE_10_length_88145_cov_15.528648_11185_12018
Subsystem: methylglyoxal degradation II

1. dTTP:alpha-D-glucose-1-phosphate thymidylyltransferase, EC 2.7.7.24
   Glucose-1-phosphate + TTP ⇌ PPi + dTDPglucose  (cytosol)
   Genes: NODE_9_length_89187_cov_16.602491_65931_66800
2. dTDPglucose 4,6-hydro-lyase, EC 4.2.1.46
   dTDPglucose → H2O + dTDP-4-oxo-6-deoxy-D-glucose  (cytosol)
   Genes: NODE_9_length_89187_cov_16.602491_67758_68708
Subsystem: dTDP-D-forosamine biosynthesis

1. dTTP:alpha-D-glucose-1-phosphate thymidylyltransferase, EC 2.7.7.24
   Glucose-1-phosphate + TTP ⇌ PPi + dTDPglucose  (cytosol)
   Genes: NODE_9_length_89187_cov_16.602491_65931_66800
2. dTDPglucose 4,6-hydro-lyase, EC 4.2.1.46
   dTDPglucose → H2O + dTDP-4-oxo-6-deoxy-D-glucose  (cytosol)
   Genes: NODE_9_length_89187_cov_16.602491_67758_68708
Subsystem: dTDP-D-desosamine biosynthesis

1. dTTP:alpha-D-glucose-1-phosphate thymidylyltransferase, EC 2.7.7.24
   Glucose-1-phosphate + TTP ⇌ PPi + dTDPglucose  (cytosol)
   Genes: NODE_9_length_89187_cov_16.602491_65931_66800
2. dTDPglucose 4,6-hydro-lyase, EC 4.2.1.46
   dTDPglucose → H2O + dTDP-4-oxo-6-deoxy-D-glucose  (cytosol)
   Genes: NODE_9_length_89187_cov_16.602491_67758_68708
Subsystem: dTDP-3-acetamido-alpha-D-fucose biosynthesis

1. dTTP:alpha-D-glucose-1-phosphate thymidylyltransferase, EC 2.7.7.24
   Glucose-1-phosphate + TTP ⇌ PPi + dTDPglucose  (cytosol)
   Genes: NODE_9_length_89187_cov_16.602491_65931_66800
2. dTDPglucose 4,6-hydro-lyase, EC 4.2.1.46
   dTDPglucose → H2O + dTDP-4-oxo-6-deoxy-D-glucose  (cytosol)
   Genes: NODE_9_length_89187_cov_16.602491_67758_68708
Subsystem: dTDP-D-olivose, dTDP-D-oliose and dTDP-D-mycarose biosynthesis

1. dTTP:alpha-D-glucose-1-phosphate thymidylyltransferase, EC 2.7.7.24
   Glucose-1-phosphate + TTP ⇌ PPi + dTDPglucose  (cytosol)
   Genes: NODE_9_length_89187_cov_16.602491_65931_66800
2. dTDPglucose 4,6-hydro-lyase, EC 4.2.1.46
   dTDPglucose → H2O + dTDP-4-oxo-6-deoxy-D-glucose  (cytosol)
   Genes: NODE_9_length_89187_cov_16.602491_67758_68708
Subsystem: dTDP-L-olivose biosynthesis

1. dTTP:alpha-D-glucose-1-phosphate thymidylyltransferase, EC 2.7.7.24
   Glucose-1-phosphate + TTP ⇌ PPi + dTDPglucose  (cytosol)
   Genes: NODE_9_length_89187_cov_16.602491_65931_66800
2. dTDPglucose 4,6-hydro-lyase, EC 4.2.1.46
   dTDPglucose → H2O + dTDP-4-oxo-6-deoxy-D-glucose  (cytosol)
   Genes: NODE_9_length_89187_cov_16.602491_67758_68708
Subsystem: dTDP-L-mycarose biosynthesis

1. dTTP:alpha-D-glucose-1-phosphate thymidylyltransferase, EC 2.7.7.24
   Glucose-1-phosphate + TTP ⇌ PPi + dTDPglucose  (cytosol)
   Genes: NODE_9_length_89187_cov_16.602491_65931_66800
2. dTDPglucose 4,6-hydro-lyase, EC 4.2.1.46
   dTDPglucose → H2O + dTDP-4-oxo-6-deoxy-D-glucose  (cytosol)
   Genes: NODE_9_length_89187_cov_16.602491_67758_68708
Subsystem: dTDP-L-megosamine biosynthesis

1. dTTP:alpha-D-glucose-1-phosphate thymidylyltransferase, EC 2.7.7.24
   Glucose-1-phosphate + TTP ⇌ PPi + dTDPglucose  (cytosol)
   Genes: NODE_9_length_89187_cov_16.602491_65931_66800
2. dTDPglucose 4,6-hydro-lyase, EC 4.2.1.46
   dTDPglucose → H2O + dTDP-4-oxo-6-deoxy-D-glucose  (cytosol)
   Genes: NODE_9_length_89187_cov_16.602491_67758_68708
Subsystem: dTDP-4-O-demethyl-beta-L-noviose biosynthesis

1. dTTP:alpha-D-glucose-1-phosphate thymidylyltransferase, EC 2.7.7.24
   Glucose-1-phosphate + TTP ⇌ PPi + dTDPglucose  (cytosol)
   Genes: NODE_9_length_89187_cov_16.602491_65931_66800
2. dTDPglucose 4,6-hydro-lyase, EC 4.2.1.46
   dTDPglucose → H2O + dTDP-4-oxo-6-deoxy-D-glucose  (cytosol)
   Genes: NODE_9_length_89187_cov_16.602491_67758_68708
Subsystem: dTDP-D-beta-fucofuranose biosynthesis

1. dTTP:alpha-D-glucose-1-phosphate thymidylyltransferase, EC 2.7.7.24
   Glucose-1-phosphate + TTP ⇌ PPi + dTDPglucose  (cytosol)
   Genes: NODE_9_length_89187_cov_16.602491_65931_66800
2. dTDPglucose 4,6-hydro-lyase, EC 4.2.1.46
   dTDPglucose → H2O + dTDP-4-oxo-6-deoxy-D-glucose  (cytosol)
   Genes: NODE_9_length_89187_cov_16.602491_67758_68708
Subsystem: dTDP-N-acetylthomosamine biosynthesis

1. dTTP:alpha-D-glucose-1-phosphate thymidylyltransferase, EC 2.7.7.24
   Glucose-1-phosphate + TTP ⇌ PPi + dTDPglucose  (cytosol)
   Genes: NODE_9_length_89187_cov_16.602491_65931_66800
2. dTDPglucose 4,6-hydro-lyase, EC 4.2.1.46
   dTDPglucose → H2O + dTDP-4-oxo-6-deoxy-D-glucose  (cytosol)
   Genes: NODE_9_length_89187_cov_16.602491_67758_68708
Subsystem: dTDP-N-acetylviosamine biosynthesis

1. dTTP:alpha-D-glucose-1-phosphate thymidylyltransferase, EC 2.7.7.24
   Glucose-1-phosphate + TTP ⇌ PPi + dTDPglucose  (cytosol)
   Genes: NODE_9_length_89187_cov_16.602491_65931_66800
2. dTDPglucose 4,6-hydro-lyase, EC 4.2.1.46
   dTDPglucose → H2O + dTDP-4-oxo-6-deoxy-D-glucose  (cytosol)
   Genes: NODE_9_length_89187_cov_16.602491_67758_68708
Subsystem: dTDP-6-deoxy-alpha-D-allose biosynthesis

1. dTTP:alpha-D-glucose-1-phosphate thymidylyltransferase, EC 2.7.7.24
   Glucose-1-phosphate + TTP ⇌ PPi + dTDPglucose  (cytosol)
   Genes: NODE_9_length_89187_cov_16.602491_65931_66800
2. dTDPglucose 4,6-hydro-lyase, EC 4.2.1.46
   dTDPglucose → H2O + dTDP-4-oxo-6-deoxy-D-glucose  (cytosol)
   Genes: NODE_9_length_89187_cov_16.602491_67758_68708
Subsystem: dTDP-beta-L-4-epi-vancosamine biosynthesis

1. dTTP:alpha-D-glucose-1-phosphate thymidylyltransferase, EC 2.7.7.24
   Glucose-1-phosphate + TTP ⇌ PPi + dTDPglucose  (cytosol)
   Genes: NODE_9_length_89187_cov_16.602491_65931_66800
2. dTDPglucose 4,6-hydro-lyase, EC 4.2.1.46
   dTDPglucose → H2O + dTDP-4-oxo-6-deoxy-D-glucose  (cytosol)
   Genes: NODE_9_length_89187_cov_16.602491_67758_68708
Subsystem: dTDP-beta-L-digitoxose biosynthesis

1. dTTP:alpha-D-glucose-1-phosphate thymidylyltransferase, EC 2.7.7.24
   Glucose-1-phosphate + TTP ⇌ PPi + dTDPglucose  (cytosol)
   Genes: NODE_9_length_89187_cov_16.602491_65931_66800
2. dTDPglucose 4,6-hydro-lyase, EC 4.2.1.46
   dTDPglucose → H2O + dTDP-4-oxo-6-deoxy-D-glucose  (cytosol)
   Genes: NODE_9_length_89187_cov_16.602491_67758_68708
Subsystem: dTDP-D-ravidosamine and dTDP-4-acetyl-D-ravidosamine biosynthesis

1. dTTP:alpha-D-glucose-1-phosphate thymidylyltransferase, EC 2.7.7.24
   Glucose-1-phosphate + TTP ⇌ PPi + dTDPglucose  (cytosol)
   Genes: NODE_9_length_89187_cov_16.602491_65931_66800
2. dTDPglucose 4,6-hydro-lyase, EC 4.2.1.46
   dTDPglucose → H2O + dTDP-4-oxo-6-deoxy-D-glucose  (cytosol)
   Genes: NODE_9_length_89187_cov_16.602491_67758_68708
Subsystem: dTDP-L-daunosamine biosynthesis

1. Bilirubin:NAD+ oxidoreductase, EC 1.3.1.24
   NAD + Bilirubin ⇌ H+ + NADH + Biliverdin  (cytosol)
   Genes: NODE_2_length_128759_cov_15.094683_125398_124775
2. Bilirubin:NADP+ oxidoreductase, EC 1.3.1.24
   NADP + Bilirubin ⇌ H+ + NADPH + Biliverdin  (cytosol)
   Genes: NODE_2_length_128759_cov_15.094683_125398_124775
Subsystem: heme degradation I

1. D-Xylonate hydro-lyase, EC 4.2.1.82
   D-Xylonate → H2O + 2-Dehydro-3-deoxy-D-xylonate  (cytosol)
   Genes: NODE_6_length_107690_cov_14.744919_85580_83922
Subsystem: D-xylose degradation III

1. D-Xylonate hydro-lyase, EC 4.2.1.82
   D-Xylonate → H2O + 2-Dehydro-3-deoxy-D-xylonate  (cytosol)
   Genes: NODE_6_length_107690_cov_14.744919_85580_83922
Subsystem: D-xylose degradation IV

1. D-Xylonate hydro-lyase, EC 4.2.1.82
   D-Xylonate → H2O + 2-Dehydro-3-deoxy-D-xylonate  (cytosol)
   Genes: NODE_6_length_107690_cov_14.744919_85580_83922
Subsystem: D-xylose degradation V

1. L-Arabinonate hydro-lyase, EC 4.2.1.25
   L-Arabinonate → H2O + 2-Dehydro-3-deoxy-L-pentonate  (cytosol)
   Genes: NODE_6_length_107690_cov_14.744919_85580_83922
Subsystem: L-arabinose degradation III

1. L-Arabinonate hydro-lyase, EC 4.2.1.25
   L-Arabinonate → H2O + 2-Dehydro-3-deoxy-L-pentonate  (cytosol)
   Genes: NODE_6_length_107690_cov_14.744919_85580_83922
Subsystem: L-arabinose degradation IV

1. (R)-Lactaldehyde:NAD+ oxidoreductase, EC 1.1.1.78
   NAD + D-Lactaldehyde ⇌ H+ + NADH + 2-Oxopropanal  (cytosol)
   Genes: NODE_10_length_88145_cov_15.528648_11185_12018
Subsystem: methylglyoxal degradation VI

1. Phenylacetate:CoA ligase, EC 6.2.1.30, 6.2.1.21
   ATP + CoA + PACT → 2 H+ + AMP + PPi + Phenylacetyl-CoA  (cytosol)
   Genes: NODE_13_length_66189_cov_14.588532_10819_12102 or NODE_13_length_66189_cov_14.588532_17293_18567 or NODE_16_length_57780_cov_17.549400_16103_14823 or NODE_7_length_93220_cov_16.225363_35200_36417
Subsystem: phenylacetate degradation I (aerobic)

1. Phenylacetate:CoA ligase, EC 6.2.1.30, 6.2.1.21
   ATP + CoA + PACT → 2 H+ + AMP + PPi + Phenylacetyl-CoA  (cytosol)
   Genes: NODE_13_length_66189_cov_14.588532_10819_12102 or NODE_13_length_66189_cov_14.588532_17293_18567 or NODE_16_length_57780_cov_17.549400_16103_14823 or NODE_7_length_93220_cov_16.225363_35200_36417
Subsystem: phenylacetate degradation II (anaerobic)

1. Phenylacetate:CoA ligase, EC 6.2.1.30, 6.2.1.21
   ATP + CoA + PACT → 2 H+ + AMP + PPi + Phenylacetyl-CoA  (cytosol)
   Genes: NODE_13_length_66189_cov_14.588532_10819_12102 or NODE_13_length_66189_cov_14.588532_17293_18567 or NODE_16_length_57780_cov_17.549400_16103_14823 or NODE_7_length_93220_cov_16.225363_35200_36417
Subsystem: penicillin G and penicillin V biosynthesis

1. Propane-1,2-diol:NAD+ 1-oxidoreductase, EC 1.1.1.21, 1.1.1.139
   NADP + 1,2-Propanediol ⇌ H+ + NADPH + Lactaldehyde  (cytosol)
   Genes: NODE_10_length_88145_cov_15.528648_11182_11967
2. Propane-1,2-diol:NAD+ 1-oxidoreductase, EC 1.1.1.21, 1.1.1.139
   NADP + (2S)-propane-1,2-diol ⇌ H+ + NADPH + L-Lactaldehyde  (cytosol)
   Genes: NODE_10_length_88145_cov_15.528648_11182_11967
Subsystem: 1,2-propanediol biosynthesis from lactate (engineered)

1. D-Galactonate hydro-lyase, EC 4.2.1.140, 4.2.1.6
   D-Galactonate → H2O + 2-Dehydro-3-deoxy-D-galactonate  (cytosol)
   Genes: NODE_6_length_107690_cov_14.744919_85580_83922
Subsystem: D-galactonate degradation

1. (2R,3S)-2,3-dimethylmalate hydro-lyase (dimethylmaleate-forming), EC 4.2.1.85
   2,3-Dimethylmalate ⇌ H2O + Dimethylmaleic acid  (cytosol)
   Genes: NODE_4_length_115704_cov_15.008121_25979_27226 and NODE_4_length_115704_cov_15.008121_27268_27726
Subsystem: nicotinate degradation III

1. 2-Dehydro-3-deoxy-D-arabino-heptonate 7-phosphate phosphate-lyase (cyclyzing), EC 4.2.3.4, 4.6.1.3
   DAHP → Phosphate + 5-Dehydroquinate  (cytosol)
   Genes: NODE_12_length_66642_cov_15.469842_50633_49581
Subsystem: 3-dehydroquinate biosynthesis I

1. O3-Acetyl-L-serine acetate-lyase (adding hydrogen sulfide), EC 2.5.1.47
   O-Acetyl-L-serine + H2S2O3 ⇌ H+ + Acetate + S-sulfocysteine  (cytosol)
   Genes: NODE_5_length_114693_cov_14.935855_51094_52014
Subsystem: homocysteine and cysteine interconversion

1. N-[(R)-4'-Phosphopantothenoyl]-L-cysteine carboxy-lyase, EC 4.1.1.36
   H+ + (R)-4'-Phosphopantothenoyl-L-cysteine → CO2 + Phosphopantetheine  (cytosol)
   Genes: NODE_27_length_19910_cov_14.567085_18347_19537
Subsystem: coenzyme A biosynthesis II (eukaryotic)